Lachnospiraceae oral taxon 107 str F0167 (ModelSEED/AGORA2_models): Membrane Lipid Metabolism
Organism: an organism or community that the file does not name
18 reactions and 6 genes.
The model file names no subsystems; reactions are grouped by the subsystem or pathway that their identifiers have in BiGG, VMH, KEGG or MetaCyc, so a group may be only a fragment of its pathway.

1. Acetyl Coenzyme A C-Acetyltransferase (ACACT1r), EC 2.3.1.9
   2 Acetyl-CoA <-> Acetoacetyl-CoA + CoA  (cytoplasm)
   Genes: HMPREF0491_RS10740 or HMPREF0491_RS10740

2. 3-hydroxyacyl-CoA dehydrogenase (acetoacetyl-CoA) (HACD1), EC 1.1.1.35
   Acetoacetyl-CoA + H+ + NADH <-> (S)-3-hydroxybutanoyl-CoA(4-) + NAD+  (cytoplasm)
   Genes: unknown gene and (HMPREF0491_RS10750 or HMPREF0491_RS13270)

3. 3-hydroxyacyl-CoA dehydratase (3-hydroxybutanoyl-CoA) (ECOAH1), EC 4.2.1.17
   (S)-3-hydroxybutanoyl-CoA(4-) <-> crotonoyl-CoA(4-) + H2O  (cytoplasm)

4. acetyl-CoA C-acyltransferase (butanoyl-CoA) (r) (ACACT2r), EC 2.3.1.16
   Acetyl-CoA + Butanoyl-CoA <-> 3-Oxohexanoyl-CoA + CoA  (cytoplasm)
   Genes: HMPREF0491_RS10740 or HMPREF0491_RS10740

5. 3-hydroxyacyl-CoA dehydrogenase (3-oxohexanoyl-CoA) (HACD2), EC 1.1.1.35
   3-Oxohexanoyl-CoA + H+ + NADH <-> (S)-3-Hydroxyhexanoyl-CoA + NAD+  (cytoplasm)
   Genes: (HMPREF0491_RS13270 or HMPREF0491_RS10750) and unknown gene

6. acetyl-CoA C-acyltransferase (hexanoyl-CoA) (r) (ACACT3r), EC 2.3.1.16
   Acetyl-CoA + Hexanoyl-CoA (n-C6:0CoA) <-> 3-Oxooctanoyl-CoA + CoA  (cytoplasm)
   Genes: HMPREF0491_RS10740

7. 3-hydroxyacyl-CoA dehydrogenase (3-oxooctanoyl-CoA) (HACD3), EC 1.1.1.35
   3-Oxooctanoyl-CoA + H+ + NADH <-> (S)-3-Hydroxyoctanoyl-CoA + NAD+  (cytoplasm)
   Genes: unknown gene and (HMPREF0491_RS13270 or HMPREF0491_RS10750)

8. acetyl-CoA C-acyltransferase (octanoyl-CoA) (r) (ACACT4r), EC 2.3.1.16
   Acetyl-CoA + Octanoyl-CoA (n-C8:0CoA) <-> 3-Oxodecanoyl-CoA + CoA  (cytoplasm)
   Genes: HMPREF0491_RS10740

9. 3-hydroxyacyl-CoA dehydrogenase (3-oxodecanoyl-CoA) (HACD4), EC 1.1.1.35
   3-Oxodecanoyl-CoA + H+ + NADH <-> (S)-3-Hydroxydecanoyl-CoA + NAD+  (cytoplasm)
   Genes: (HMPREF0491_RS10750 or HMPREF0491_RS13270) and unknown gene

10. acetyl-CoA C-acyltransferase (decanoyl-CoA) (r) (ACACT5r), EC 2.3.1.16
   Acetyl-CoA + Decanoyl-CoA (n-C10:0CoA) <-> 3-Oxododecanoyl-CoA + CoA  (cytoplasm)
   Genes: HMPREF0491_RS10740

11. 3-hydroxyacyl-CoA dehydrogenase (3-oxododecanoyl-CoA) (HACD5), EC 1.1.1.35
   3-Oxododecanoyl-CoA + H+ + NADH <-> (S)-3-Hydroxydodecanoyl-CoA + NAD+  (cytoplasm)
   Genes: (HMPREF0491_RS10750 or HMPREF0491_RS13270) and unknown gene

12. acetyl-CoA C-acyltransferase (dodecanoyl-CoA) (r) (ACACT6r), EC 2.3.1.16
   Acetyl-CoA + Dodecanoyl-CoA (n-C12:0CoA) <-> 3-Oxotetradecanoyl-CoA + CoA  (cytoplasm)
   Genes: HMPREF0491_RS10740

13. 3-hydroxyacyl-CoA dehydrogenase (3-oxotetradecanoyl-CoA) (HACD6), EC 1.1.1.35
   3-Oxotetradecanoyl-CoA + H+ + NADH <-> (S)-3-Hydroxytetradecanoyl-CoA + NAD+  (cytoplasm)
   Genes: unknown gene and (HMPREF0491_RS13270 or HMPREF0491_RS10750)

14. acetyl-CoA C-acyltransferase (tetradecanoyl-CoA) (r) (ACACT7r), EC 2.3.1.16
   Acetyl-CoA + Tetradecanoyl-CoA (n-C14:0CoA) <-> 3-oxopalmitoyl-CoA(4-) + CoA  (cytoplasm)
   Genes: HMPREF0491_RS10740

15. 3-hydroxyacyl-CoA dehydrogenase (3-oxohexadecanoyl-CoA) (HACD7), EC 1.1.1.35
   3-oxopalmitoyl-CoA(4-) + H+ + NADH <-> (S)-3-Hydroxyhexadecanoyl-CoA + NAD+  (cytoplasm)
   Genes: (HMPREF0491_RS13270 or HMPREF0491_RS10750) and unknown gene

16. Acetyl Coenzyme A Acp Transacylase (ACOATA), EC 2.3.1.38
   acyl carrier protein + Acetyl-CoA <-> Acetyl-ACP + CoA  (cytoplasm)
   Genes: HMPREF0491_RS10795 and HMPREF0491_RS10820

17. beta-ketoacyl-ACP synthase (KAS14), EC 2.3.1.41
   Acetyl-ACP + H+ + Malonyl-[acyl-carrier protein] -> acyl carrier protein + Acetoacetyl-ACP + CO2  (cytoplasm)
   Genes: HMPREF0491_RS10820 and HMPREF0491_RS10795

18. Malonyl Coenzyme A-Acp Transacylase (MCOATA), EC 2.3.1.85
   acyl carrier protein + Malonyl-CoA <-> CoA + Malonyl-[acyl-carrier protein]  (cytoplasm)
   Genes: HMPREF0491_RS10810